L_lactis_3A (DriesClose/Validation-PaRMMoSaHN): L-valine degradation II
Organism: an organism or community that the file does not name
21 reactions and 6 genes.

- NAD + Ethanol <-> H+ + NADH + Acetaldehyde in the cytosol. Ethanol:NAD+ oxidoreductase (EC 1.1.1.1), encoded by EABAIN_11850.
- NAD + Glycerol <-> H+ + NADH + D-Glyceraldehyde in the cytosol. Glycerol:NAD+ oxidoreductase (EC 1.1.1.1), encoded by EABAIN_01540 or EABAIN_01890 or EABAIN_10490 or EABAIN_11850.
- 2-Oxoglutarate + L-Leucine <-> L-Glutamate + 4MOP in the cytosol. L-Leucine:2-oxoglutarate aminotransferase (EC 2.6.1.42), encoded by EABAIN_06920.
- 2-Oxoglutarate + L-Valine <-> L-Glutamate + 3-Methyl-2-oxobutanoate in the cytosol. L-Valine:2-oxoglutarate aminotransferase (EC 2.6.1.42), encoded by EABAIN_06920.
- 2-Oxoglutarate + L-Isoleucine <-> L-Glutamate + 3MOP in the cytosol. L-Isoleucine:2-oxoglutarate aminotransferase (EC 2.6.1.42), encoded by EABAIN_06920.
- H+ + 3MOP -> CO2 + 2-Methylbutanal in the cytosol. (3S)-3-Methyl-2-oxopentanoate carboxy-lyase (EC 4.1.1.72), no gene assigned.
- NAD + Retinol <-> H+ + NADH + Retinal in the cytosol. Retinol:NAD+ oxidoreductase (EC 1.1.1.1), encoded by EABAIN_00310 or EABAIN_11850.
- H+ + NADH + Propanal <-> NAD + Optal in the cytosol. Propane-1,3-diol:NAD+ 1-oxidoreductase (EC 1.1.1.1), encoded by EABAIN_11850.
- NAD + 2-phenylethanol <-> H+ + NADH + alpha-Tolualdehyde in the cytosol. Phenylethylalcohol:NAD+ oxidoreductase (EC 1.1.1.1), encoded by EABAIN_11850.
- NAD + Tyrosol <-> H+ + NADH + 4-Hydroxyphenylacetaldehyde in the cytosol. 4-Hydroxyphenylethanol:NAD+ oxidoreductase (EC 1.1.1.1), encoded by EABAIN_11850.
- NAD + 5beta-Cholestane-3alpha,7alpha,26-triol <-> H+ + NADH + 3alpha,7alpha-Dihydroxy-5beta-cholestan-26-al in the cytosol. rxn03282 (EC 1.1.1.1), encoded by EABAIN_11850.
- NAD + 3,4-Dihydroxyphenylethyleneglycol <-> H+ + NADH + 3,4-Dihydroxymandelaldehyde in the cytosol. 3,4-Dihydroxyphenylethyleneglycol:NAD+ oxidoreductase (EC 1.1.1.1), encoded by EABAIN_11850.
- NAD + Isoamyl alcohol <-> H+ + NADH + 3-Methylbutanal in the cytosol. 3-Methylbutanol:NAD(P) oxidoreductase (EC 1.1.1.1), encoded by EABAIN_11850.
- NAD + 1-Naphthalenemethanol <-> H+ + NADH + 1-Naphthaldehyde in the cytosol. 1-hydroxymethylnaphthalene:NAD+ oxidoreductase (EC 1.1.1.1), encoded by EABAIN_11850.
- NAD + (2-Naphthyl)methanol <-> H+ + NADH + 2-Naphthaldehyde in the cytosol. (2-naphthyl)methanol:NAD+ oxidoreductase (EC 1.1.1.1), encoded by EABAIN_11850.
- H+ + NADH + Chloral hydrate -> H2O + NAD + Trichloroethanol in the cytosol. Trichloroethanol:NAD+ oxidoreductase (EC 1.1.1.1), encoded by EABAIN_11850.
- H+ + NADH + Aldophosphamide <-> NAD + Alcophosphamide in the cytosol. alcophosphamide:NAD+ oxidoreductase (EC 1.1.1.1), encoded by EABAIN_11850.
- NAD + 2-Phenyl-1,3-propanediol monocarbamate <-> H+ + NADH + 3-Carbamoyl-2-phenylpropionaldehyde in the cytosol. 2-phenyl-1,3-propanediol monocarbamate:NAD+ oxidoreductase (EC 1.1.1.1), encoded by EABAIN_11850.
- NAD + 4-Hydroxy-5-phenyltetrahydro-1,3-oxazin-2-one <-> H+ + NADH + 5-Phenyl-1,3-oxazinane-2,4-dione in the cytosol. 4-hydroxy-5-phenyltetrahydro-1,3-oxazin-2-one:NAD+ oxidoreductase (EC 1.1.1.1), encoded by EABAIN_11850.
- NAD + trans-3-Chloro-2-propene-1-ol <-> H+ + NADH + 3-Chloroallyl aldehyde in the cytosol. trans-3-Chloro-2-propene-1-ol:NAD+ oxidoreductase (EC 1.1.1.1), encoded by EABAIN_11850.
- NAD + cis-3-Chloro-2-propene-1-ol <-> H+ + NADH + cis-3-Chloroallyl aldehyde in the cytosol. cis-3-Chloro-2-propene-1-ol:NAD+ oxidoreductase (EC 1.1.1.1), encoded by EABAIN_11850.

Genes: EABAIN_11850, EABAIN_01540, EABAIN_01890, EABAIN_10490, EABAIN_06920, EABAIN_00310